A KEGG organism pathway
Organism: Pseudomonas putida KT2440 (Prokaryotes > Bacteria > other Gammaproteobacteria > Pseudomonas)
Projected from a reference pathway through KEGG orthologs, so not all of it need apply to this organism.

[Genes]
PP_16SA: 16S ribosomal RNA [K01977]
PP_16SB: 16S ribosomal RNA [K01977]
PP_16SC: 16S ribosomal RNA [K01977]
PP_16SD: 16S ribosomal RNA [K01977]
PP_16SE: 16S ribosomal RNA [K01977]
PP_16SF: 16S ribosomal RNA [K01977]
PP_16SG: 16S ribosomal RNA [K01977]
PP_23SA: 23S ribosomal RNA [K01980]
PP_23SB: 23S ribosomal RNA [K01980]
PP_23SC: 23S ribosomal RNA [K01980]
PP_23SD: 23S ribosomal RNA [K01980]
PP_23SE: 23S ribosomal RNA [K01980]
PP_23SF: 23S ribosomal RNA [K01980]
PP_23SG: 23S ribosomal RNA [K01980]
PP_5SA: 5S ribosomal RNA [K01985]
PP_5SB: 5S ribosomal RNA [K01985]
PP_5SC: 5S ribosomal RNA [K01985]
PP_5SD: 5S ribosomal RNA [K01985]
PP_5SE: 5S ribosomal RNA [K01985]
PP_5SF: 5S ribosomal RNA [K01985]
PP_5SG: 5S ribosomal RNA [K01985]
PP_r01: 5S ribosomal RNA [K01985]
rpsA (PP_1772): 30S ribosomal protein S1 [K02945]
rpsB (PP_1591): 30S ribosomal protein S2 [K02967]
rpsC (PP_0460): 30S ribosomal subunit protein S3 [K02982]
rpsD (PP_0478): 30S ribosomal protein S4 [K02986]
rpsE (PP_0471): 30S ribosomal protein S5 [K02988]
rpsF (PP_4877): 30S ribosomal protein S6 [K02990]
rpsG (PP_0450): 30S ribosomal protein S7 [K02992]
rpsH (PP_0468): 30S ribosomal protein S8 [K02994]
rpsI (PP_1316): 30S ribosomal protein S9 [K02996]
rpsJ (PP_0453): 30S ribosomal protein S10 [K02946]
rpsK (PP_0477): 30S ribosomal protein S11 [K02948]
rpsL (PP_0449): 30S ribosomal protein S12 [K02950]
rpsM (PP_0476): 30S ribosomal protein S13 [K02952]
rpsN (PP_0467): 30S ribosomal protein S14 [K02954]
rpsO (PP_4709): 30S ribosomal subunit protein S15 [K02956]
rpsP (PP_1462): 30S ribosomal protein S16 [K02959]
rpsQ (PP_0463): 30S ribosomal protein S17 [K02961]
rpsR (PP_4876): 30S ribosomal protein S18 [K02963]
rpsS (PP_0458): 30S ribosomal protein S19 [K02965]
rpsT (PP_0600): 30S ribosomal protein S20 [K02968]
rpsU (PP_0389): 30S ribosomal protein S21 [K02970]
rplA (PP_0444): 50S ribosomal protein L1 [K02863]
rplB (PP_0457): 50S ribosomal protein L2 [K02886]
rplC (PP_0454): 50S ribosomal subunit protein L3 [K02906]
rplD (PP_0455): 50S ribosomal protein L4 [K02926]
rplE (PP_0466): 50S ribosomal protein L5 [K02931]
rplF (PP_0469): 50S ribosomal protein L6 [K02933]
rplI (PP_4874): 50S ribosomal protein L9 [K02939]
rplJ (PP_0445): 50S ribosomal protein L10 [K02864]
rplK (PP_0443): 50S ribosomal protein L11 [K02867]
rplL (PP_0446): 50S ribosomal protein L7/L12 [K02935]
rplM (PP_1315): 50S ribosomal protein L13 [K02871]
rplN (PP_0464): 50S ribosomal protein L14 [K02874]
rplO (PP_0473): 50S ribosomal protein L15 [K02876]
rplP (PP_0461): 50S ribosomal protein L16 [K02878]
rplQ (PP_0480): 50S ribosomal protein L17 [K02879]
rplR (PP_0470): 50S ribosomal protein L18 [K02881]
rplS (PP_1465): 50S ribosomal protein L19 [K02884]
rplT (PP_2468): 50S ribosomal protein L20 [K02887]
rplU (PP_0688): 50S ribosomal protein L21 [K02888]
rplV (PP_0459): 50S ribosomal protein L22 [K02890]
rplW (PP_0456): 50S ribosomal protein L23 [K02892]
rplX (PP_0465): 50S ribosomal protein L24 [K02895]
rplY (PP_0721): 50S ribosomal protein L25 [K02897]
rpmA (PP_0689): 50S ribosomal protein L27 [K02899]
rpmB (PP_5282): 50S ribosomal protein L28 [K02902]
rpmC (PP_0462): 50S ribosomal subunit protein L29 [K02904]
rpmD (PP_0472): 50S ribosomal protein L30 [K02907]
rpmE (PP_5087): ribosomal protein L31 [K02909]
rpmF (PP_1911): 50S ribosomal protein L32 [K02911]
rpmG (PP_5281): 50S ribosomal protein L33 [K02913]
rpmH (PP_0009): 50S ribosomal protein L34 [K02914]
rpmI (PP_2467): 50S ribosomal subunit protein L35 [K02916]
rpmJ (PP_0475): 50S ribosomal protein L36 [K02919]

Name of this pathway: Ribosome - Pseudomonas putida KT2440
KEGG pathway ppu03010
Class: Genetic Information Processing > Translation
